Model Exported from COBRA Toolbox (emilpaulitz/PCM): MetaCyc:stachyose degradation
Organism: an organism or community that the file does not name
5 reactions and 2 genes.

- UDP-Glucose <=> UDP-alpha-D-galactose in the chloroplast. UDPG epimerase (EC 5.1.3.2), encoded by ATBay_0_2G38320. Rhea 22168, 22169; KEGG R00291; MetaNetX MNXR152254.
- UDP-Glucose + alpha-D-Galactose 1-phosphate <=> UDP-alpha-D-galactose + 2 H+, proton + Glucose 1-phosphate in the chloroplast. UDP-glucose:alpha-D-galactose-1-phosphate uridylyltransferase (EC 2.7.7.12), no gene assigned. Rhea 13989, 13990; KEGG R00955; MetaNetX MNXR152269. Evidence and GPR from Uniprot or BRENDA
- Uridine triphosphate + alpha-D-Galactose 1-phosphate <=> Diphosphate, Pyrophosphate + UDP-alpha-D-galactose + H+, proton in the chloroplast. UTP:alpha-D-galactose-1-phosphate uridylyltransferase (EC 2.7.7.10, 2.7.7.64), no gene assigned. Rhea 14209, 14210; KEGG R00502; MetaNetX MNXR144933. Evidence and GPR from Uniprot or BRENDA
- Uridine triphosphate + H+, proton + Glucose 1-phosphate <=> Diphosphate, Pyrophosphate + UDP-Glucose in the chloroplast. UDPG pyrophosphorylase (EC 2.7.7.9), encoded by ATBay_0_3G51810. Rhea 19889, 19890; KEGG R00289; MetaNetX MNXR152166.
- Adenosine 5-triphosphate + H+, proton + alpha-D-Galactose <=> Adenosine 5-diphosphate + alpha-D-Galactose 1-phosphate in the chloroplast. ATP:alpha-D-galactose 1-phosphotransferase (EC 2.7.1.6), no gene assigned. Rhea 13553, 13554; KEGG R01092; MetaNetX MNXR198785. Evidence and GPR from Uniprot or BRENDA

Genes: ATBay_0_2G38320, ATBay_0_3G51810